Candidatus_Phaeomarinobacter_ectocarpi (AuReMe/HoloInteract): pyrimidine deoxyribonucleotide phosphorylation
Organism: an organism or community that the file does not name
4 reactions and 3 genes.
The model file names no subsystems; reactions are grouped by the subsystem or pathway that their identifiers have in BiGG, VMH, KEGG or MetaCyc, so a group may be only a fragment of its pathway.

- ATP + dTMP => ADP + dTDP in the cytosol. ATP:dTMP phosphotransferase, encoded by BSI__Pflu_U_BE1__k141_62218_411.
- ATP + dTDP => ADP + dTTP in the cytosol. ATP:nucleoside-diphosphate phosphatransferase, encoded by BSI__Pflu_U_BE1__k141_62218_619.
- ATP + dCMP => ADP + dCDP in the cytosol. ATP:CMP phosphotransferase, encoded by BSI__Pflu_U_BE1__k141_101439_410.
- ATP + dCDP => ADP + dCTP in the cytosol. ATP:nucleoside-diphosphate phosphatransferase, encoded by BSI__Pflu_U_BE1__k141_62218_619.